Terpenoid backbone biosynthesis in Salmonella enterica subsp enterica serovar Newport str CVM 35185
Subsystem of AGORA2 Salmonella enterica subsp enterica serovar Newport str CVM 35185, a genome-scale metabolic model of Salmonella enterica subsp enterica serovar Newport str CVM 35185, version 2.01. It holds 19 reactions and 18 genes.

1. 1-deoxy-D-xylulose 5-phosphate synthase (DXPS), EC 4.1.3.37
   Glyceraldehyde 3-phosphate + H+ + Pyruvate → CO2 + 1-deoxy-D-xylulose 5-phosphate  (cytosol)
   Genes: 789642.3.3557.peg

2. 1-deoxy-D-xylulose reductoisomerase, reversible (DXPRIr), EC 1.1.1.267
   1-deoxy-D-xylulose 5-phosphate + H+ + NADPH ⇌ 2-C-methyl-D-erythritol 4-phosphate + NADP+  (cytosol)
   Genes: SEEN185_RS37915 or WP_000811905.1

3. 2-C-methyl-D-erythritol 4-phosphate cytidylyltransferase (MEPCT), EC 2.7.7.60
   2-C-methyl-D-erythritol 4-phosphate + CTP + H+ → 4-(cytidine 5-diphospho)-2-C-methyl-D-erythritol + Diphosphate  (cytosol)
   Genes: SEEN185_RS34205 or WP_000741650.1

4. 4-(cytidine 5-diphospho)-2-C-methyl-D-erythritol kinase (CDPMEK), EC 2.7.1.148
   4-(cytidine 5-diphospho)-2-C-methyl-D-erythritol + ATP → 2-phospho-4-(cytidine 5-diphospho)-2-C-methyl-D-erythritol + ADP + H+  (cytosol)
   Genes: SEEN185_RS26955

5. 2-C-methyl-D-erythritol 2,4-cyclodiphosphate synthase (MECDPS), EC 4.6.1.12
   2-phospho-4-(cytidine 5-diphospho)-2-C-methyl-D-erythritol → 2-C-methyl-D-erythritol 2,4-cyclodiphosphate + CMP  (cytosol)
   Genes: SEEN185_RS34210 or WP_001219244.1

6. 2C-methyl-D-erythritol 2,4 cyclodiphosphate dehydratase (MECDPDH2), EC 1.17.7.1
   2-C-methyl-D-erythritol 2,4-cyclodiphosphate + NADH → 1-hydroxy-2-methyl-2-(E)-butenyl 4-diphosphate + H2O + NAD+  (cytosol)
   Genes: SEEN185_RS35885

7. 1-hydroxy-2-methyl-2-(E)-butenyl 4-diphosphate reductase (dmpp) (DMPPS), EC 1.17.1.2
   1-hydroxy-2-methyl-2-(E)-butenyl 4-diphosphate + H+ + NADH → Dimethylallyl diphosphate + H2O + NAD+  (cytosol)
   Genes: WP_001166421.1 or SEEN185_RS32620

8. Dimethylallyl-diphosphate:aspulvinone-E dimethylallyltransferase (DMADPMAT)
   Aspulvinone E + 2 Dimethylallyl diphosphate ⇌ Aspulvinone H + 2 Diphosphate  (cytosol)
   Genes: SEEN185_RS38230

9. 4-hydroxy-3-methylbut-2-enyl diphosphate reductase (NADP), reversible (DMPPS2r), EC 1.17.1.2
   1-hydroxy-2-methyl-2-(E)-butenyl 4-diphosphate + H+ + NADPH ⇌ Dimethylallyl diphosphate + H2O + NADP+  (cytosol)
   Genes: WP_001166421.1 or SEEN185_RS32620

10. dimethylallyl-diphosphate:leachianone-G 2-dimethylallyltransferase (LCNGDMAT)
   Dimethylallyl diphosphate + Leachianone G ⇌ Diphosphate + Sophoraflavanone G  (cytosol)
   Genes: SEEN185_RS36865

11. dimethylallyl-diphosphate:naringenin 8-dimethylallyltransferase (NGNDMAT)
   Dimethylallyl diphosphate + Naringenin ⇌ Flavaprenin + Diphosphate  (cytosol)
   Genes: WP_000139637.1 or SEEN185_RS44070

12. 1-hydroxy-2-methyl-2-(E)-butenyl 4-diphosphate reductase (ipdp) (IPDPS), EC 1.17.1.2
   1-hydroxy-2-methyl-2-(E)-butenyl 4-diphosphate + H+ + NADH → H2O + Isopentenyl diphosphate + NAD+  (cytosol)
   Genes: SEEN185_RS32620 or WP_001166421.1

13. geranylgeranyltranstransferase (GGTT), EC 2.5.1.81
   2-trans,6-trans,10-trans-geranylgeranyl diphosphate(3-) + Isopentenyl diphosphate → all-trans-Pentaprenyl diphosphate + Diphosphate  (cytosol)
   Genes: SEEN185_RS23975 or WP_001047354.1

14. trans-pentaprenyltranstransferase (PPTT), EC 2.5.1.90
   Isopentenyl diphosphate + all-trans-Pentaprenyl diphosphate → all-trans-Hexaprenyl diphosphate + Diphosphate  (cytosol)
   Genes: WP_001047354.1 or SEEN185_RS23975

15. trans-hexaprenyltranstransferase (HEXTT), EC 2.5.1.30
   all-trans-Hexaprenyl diphosphate + Isopentenyl diphosphate → all-trans-Heptaprenyl diphosphate + Diphosphate  (cytosol)
   Genes: SEEN185_RS23975 or WP_001047354.1

16. all-trans-Heptaprenyltransferase (HETT), EC 2.5.1.90
   all-trans-Heptaprenyl diphosphate + Isopentenyl diphosphate → all-trans-Octaprenyl diphosphate + Diphosphate  (cytosol)
   Genes: WP_001047354.1 or SEEN185_RS23975

17. isopentenyl-diphosphateNAD(P)+ oxidoreductase (IPDPS2), EC 1.17.1.2
   1-hydroxy-2-methyl-2-(E)-butenyl 4-diphosphate + H+ + NADPH → H2O + Isopentenyl diphosphate + NADP+  (cytosol)
   Genes: SEEN185_RS32620 or WP_001166421.1

18. S-prenyl-L-cysteine:oxygen oxidoreductase (PCYSOR)
   H2O + O2 + Prenyl-L-cysteine → L-cysteine + Hydrogen peroxide + Prenal  (cytosol)
   Genes: WP_000051472.1

19. solanesyl-diphosphate:4-hydroxybenzoate nonaprenyltransferase (SDPNPT)
   4-hydroxybenzoate + all-trans-Nonaprenyl diphosphate; solanesyl diphosphate ⇌ Nonaprenyl-4-hydroxybenzoate + Diphosphate  (cytosol)
   Genes: SEEN185_RS38230